Cysteine Metabolism in Escherichia coli str. K-12 substr. MG1655
Subsystem of iAF1260b (SBRG/bigg_models_data), a genome-scale metabolic model of Escherichia coli str. K-12 substr. MG1655. It holds 12 reactions and 22 genes.
The model file names no subsystems; reactions are grouped by the subsystem or pathway that their identifiers have in BiGG, VMH, KEGG or MetaCyc, so a group may be only a fragment of its pathway.

reaction | equation | compartment | EC | gene rule | PMID
alanyl aminopeptidase (cys-gly) | Cys-Gly + H2O → L-Cysteine + Glycine | cytosol | 3.4.11.1, 3.4.11.2, 3.4.11.23 | pepD [b0237] or pepN [b0932] or pepB [b2523] or pepA [b4260] | -
Cysteine Desulfhydrase | L-Cysteine + H2O → Hydrogen sulfide + Ammonium + Pyruvate | cytosol | 4.4.1.1, 4.4.1.28, 4.4.1.8 | tnaA [b3708] or metC [b3008] | -
cysteine synthase | O-Acetyl-L-serine + Hydrogen sulfide → Acetate + L-Cysteine + H+ | cytosol | 2.5.1.47, 2.5.1.65 | cysK [b2414] or cysM [b2421] | -
D-cysteine desulfhydrase | D-Cysteine + H2O → Hydrogen sulfide + Ammonium + Pyruvate | cytosol | 4.4.1.15 | dcyD [b1919] | -
L-cysteine sulfinic acid desulfurase | 3-Sulfino-L-alanine + 2 H+ → L-Alanine + sulfur dioxide | cytosol | 4.1.1.12, 4.4.1.1 | csdA [b2810] | -
_3-mercaptopyruvate sulfurtransferase | Hydrogen cyanide + Mercaptopyruvate → H+ + Pyruvate + Thiocyanate | cytosol | 2.8.1.2 | sseA [b2521] | -
Sulfate adenyltransferase | ATP + GTP + H2O + Sulfate → Adenosine 5'-phosphosulfate + GDP + Phosphate + Diphosphate | cytosol | 2.7.7.4 | cysN [b2751] and cysD [b2752] | -
adenylyl-sulfate kinase | Adenosine 5'-phosphosulfate + ATP → ADP + H+ + 3'-Phosphoadenylyl sulfate | cytosol | 2.7.1.25 | cysC [b2750] | -
phosphoadenylyl-sulfate reductase (thioredoxin) | 3'-Phosphoadenylyl sulfate + Reduced thioredoxin → 2 H+ + Adenosine 3',5'-bisphosphate + Sulfite + Oxidized thioredoxin | cytosol | 1.8.4.8 | (cysH [b2762] and trxC [b2582]) or (trxA [b3781] and cysH [b2762]) | -
_3',5'-bisphosphate nucleotidase | H2O + Adenosine 3',5'-bisphosphate → AMP + Phosphate | cytosol | 3.1.3.7, 3.1.3.97 | - | -
phosphoadenylyl-sulfate reductase (glutaredoxin) | glutaredoxin (reduced) + 3'-Phosphoadenylyl sulfate → glutaredoxin (oxidized) + 2 H+ + Adenosine 3',5'-bisphosphate + Sulfite | cytosol | 1.8.4.8 | (cysH [b2762] and grxC [b3610]) or (cysH [b2762] and grxA [b0849]) or (cysH [b2762] and grxD [b1654]) or (cysH [b2762] and grxB [b1064]) | -
serine O-acetyltransferase | Acetyl-CoA + L-Serine ⇌ O-Acetyl-L-serine + CoA | cytosol | 2.3.1.30 | cysE [b3607] | -